SRR9219898.asm1 (Gibbons-Lab/2021_microbiome_course_data): Alternate Carbon Metabolism (part 2 of 2)
Organism: an organism or community that the file does not name
217 reactions and 254 genes.
The model file names no subsystems; reactions are grouped by the subsystem or pathway that their identifiers have in BiGG, VMH, KEGG or MetaCyc, so a group may be only a fragment of its pathway.

- Acetoacetate + Acetyl-CoA => Acetoacetyl-CoA + Acetate in the cytosol. Acetyl-CoA:acetoacetyl-CoA transferase (EC 2.8.3.8, 2.8.3.9), encoded by k141_108_23 or (k141_97_53 and k141_97_54).
- Acetyl-CoA + Hexanoate (n-C6:0) => Acetate + Hexanoyl-CoA (n-C6:0CoA) in the cytosol. Acetyl-CoA:hexanoate-CoA transferase (EC 2.8.3.8), encoded by k141_97_53 and k141_97_54.
- H2O + Phenylacetyl-CoA => Coenzyme A + H+ + Phenylacetic acid in the cytosol. Phenylacetyl-CoA thioesterase, encoded by k141_211_2.
- H2O + Nicotinamide adenine dinucleotide phosphate + Propanal => 2 H+ + Nicotinamide adenine dinucleotide phosphate - reduced + Propionate (n-C3:0) in the cytosol. Aldehyde dehydrogenase (propanal, NADP), encoded by k141_169_6 or k141_235_133 or k141_53_56.
- D-Allose + ATP => ADP + D-Allose 6-phosphate + H+ in the cytosol. Allose kinase (EC 2.7.1.55), encoded by k141_14_81.
- D-Allose 6-phosphate <=> Allulose 6-phosphate in the cytosol. Allose 6-phosphate isomerase (EC 5.3.1.6), encoded by k141_14_87.
- Allantoate + 2 H2O + 2 H+ => CO2 + 2 Ammonium + (-)-Ureidoglycolate in the cytosol. Allantoate amidohydrolase (EC 3.5.3.9), encoded by k141_179_89 or k141_179_90.
- D-Altronate => 2-Dehydro-3-deoxy-D-gluconate + H2O in the cytosol. Altronate hydrolase (EC 4.2.1.7), encoded by k141_200_52.
- 2-Dehydro-3-deoxy-D-gluconate + ATP => 2-Dehydro-3-deoxy-D-gluconate 6-phosphate + ADP + H+ in the cytosol. 2-dehydro-3-deoxygluconokinase (EC 2.7.1.178, 2.7.1.45), encoded by k141_100_6 or k141_140_90 or k141_169_71.
- D Arabinose <=> D-Ribulose in the cytosol. L-fucose isomerase (EC 5.3.1.3), encoded by k141_236_25.
- L-Arabinose <=> L-Ribulose in the cytosol. L-arabinose isomerase (EC 5.3.1.4, 5.3.1.5), encoded by k141_25_75.
- ATP + L-Ribulose => ADP + H+ + L-Ribulose 5-phosphate in the cytosol. L-ribulokinase (L-ribulose) (EC 2.7.1.16), encoded by k141_25_74 or k141_85_2.
- L-Ribulose 5-phosphate <=> D-Xylulose 5-phosphate in the cytosol. L-ribulose-phosphate 4-epimerase (EC 5.1.3.4), encoded by k141_169_12 or k141_235_63 or k141_25_76 or k141_33_48.
- L-ascorbate-6-phosphate + H2O => 3-keto-L-gulonate-6-phosphate + H+ in the cytosol. L-ascorbate 6-phosphate lactonase (EC 3.1.1.-), encoded by k141_235_57.
- 3-keto-L-gulonate-6-phosphate + H+ => CO2 + L-Xylulose 5-phosphate in the cytosol. 3-keto-L-gulonate 6-phosphate decarboxylase (EC 4.1.1.85), encoded by k141_169_14 or k141_235_61.
- L-Xylulose 5-phosphate => L-Ribulose 5-phosphate in the cytosol. L-xylulose 5-phosphate 3-epimerase (EC 5.-.-.-, 5.1.3.22), encoded by k141_169_13 or k141_235_62.
- 6-Phospho-beta-D-glucosyl-(1,4)-D-glucose + H2O => D-Glucose 6-phosphate + D-Glucose in the cytosol. 6-phospho-beta-glucosidase, encoded by k141_108_63 or k141_133_38 or k141_215_8 or k141_40_81.
- Cyclic diguanosine monophosphate + H2O => 5-Phosphoguanylyl(3->5)guanosine + H+ in the cytosol. 3,5-cyclic-nucleotide phosphodiesterase, encoded by k141_106_5 or k141_140_75 or k141_155_37 or k141_169_68 or k141_169_72 or k141_63_131 or k141_94_22 or k141_97_55 or k141_97_97.
- Trans-Cinnamate + H+ + Nicotinamide adenine dinucleotide - reduced + O2 => Cis-3-(3-carboxyethenyl)-3,5-cyclohexadiene-1,2-diol + Nicotinamide adenine dinucleotide in the cytosol. Cinnamate dioxygenase (EC 1.14.12.19), encoded by k141_94_58 and k141_94_59 and k141_94_60 and k141_94_62.
- Cis-3-(3-carboxyethenyl)-3,5-cyclohexadiene-1,2-diol + Nicotinamide adenine dinucleotide => 2,3-dihydroxicinnamic acid + H+ + Nicotinamide adenine dinucleotide - reduced in the cytosol. 2,3-dihydroxycinnamate dehydrogenase (EC 1.3.1.87), encoded by k141_94_61.
- Cytidine + H2O => Cytosine + D-Ribose in the cytosol. Cytidine hydrolase (EC 3.2.2.3, 3.2.2.8), encoded by k141_173_42 or k141_25_107 or k141_97_112.
- 2,3-diaminopropionate + H2O + H+ => 2 Ammonium + Pyruvate in the cytosol. 2,3-diaminopropionate amonnia lyase (EC 4.3.1.15), encoded by k141_133_8.
- Diacetylchitobiose-6-phosphate + H2O => N-Acetyl-D-glucosamine 6-phosphate + N-Acetyl-D-glucosamine in the cytosol. Diacetylchitobiose-6-phosphate hydrolase, encoded by k141_108_63.
- 2,5-diketo-D-gluconate + H+ + Nicotinamide adenine dinucleotide phosphate - reduced => 2-Dehydro-L-gulonate + Nicotinamide adenine dinucleotide phosphate in the cytosol. 2,5-diketo-D-gluconate reductase, encoded by k141_167_2 or k141_53_55.
- 2-Dehydro-L-gulonate + H+ + Nicotinamide adenine dinucleotide - reduced => D-Gluconate + Nicotinamide adenine dinucleotide in the cytosol. 2-Dehydro-L-gulonate reductase to gluconate (NADH), encoded by k141_169_44.
- 2-Dehydro-L-gulonate + H+ + Nicotinamide adenine dinucleotide phosphate - reduced => D-Gluconate + Nicotinamide adenine dinucleotide phosphate in the cytosol. 2-Dehydro-L-gulonate reductase to gluconate (NADPH), encoded by k141_169_44.
- 2-Dehydro-L-gulonate + H+ + Nicotinamide adenine dinucleotide - reduced => L-Idonate + Nicotinamide adenine dinucleotide in the cytosol. 2-dehydro-L-gulonate reductase (NADH), encoded by k141_169_44.
- 2-Dehydro-L-gulonate + H+ + Nicotinamide adenine dinucleotide phosphate - reduced => L-Idonate + Nicotinamide adenine dinucleotide phosphate in the cytosol. 2-dehydro-L-gulonate reductase (NADPH), encoded by k141_169_44.
- 2,5-diketo-D-gluconate + H+ + Nicotinamide adenine dinucleotide - reduced => 5-Dehydro-D-gluconate + Nicotinamide adenine dinucleotide in the cytosol. 2,5-diketo-D-gluconate reductase (NADH), encoded by k141_169_44.
- 2,5-diketo-D-gluconate + H+ + Nicotinamide adenine dinucleotide phosphate - reduced => 5-Dehydro-D-gluconate + Nicotinamide adenine dinucleotide phosphate in the cytosol. 2,5-diketo-D-gluconate reductase (NADPH) (EC 1.1.1.215), encoded by k141_169_44.
- ATP + Deoxyribose => 2-Deoxy-D-ribose 5-phosphate + ADP + H+ in the cytosol. Deoxyribokinase (EC 2.7.1.15), encoded by k141_100_6 or k141_151_87 or k141_33_36.
- 2-Deoxy-D-ribose 5-phosphate => Acetaldehyde + Glyceraldehyde 3-phosphate in the cytosol. Deoxyribose-phosphate aldolase (EC 4.1.2.4), encoded by k141_220_43.
- 2-Deoxy-D-ribose 1-phosphate <=> 2-Deoxy-D-ribose 5-phosphate in the cytosol. Phosphopentomutase 2 (deoxyribose) (EC 5.4.2.7), encoded by k141_220_41.
- D-tartrate => H2O + Oxaloacetate in the cytosol. D(-)-tartrate dehydratase (EC 4.2.1.81), encoded by k141_14_119 or k141_219_14 or k141_225_56.
- D-Xylonate <=> 2-dehydro-3-deoxy-D-arabinonate + H2O in the cytosol. D-xylonate dehydratase, encoded by k141_86_24.
- D-Fructose 1-phosphate + H2O => D-Fructose + Phosphate in the cytosol. D-fructose 1-phosphate phosphatase, encoded by k141_207_103 or k141_216_18 or k141_40_60 or k141_45_24.
- L-Fucose <=> L-fuculose in the cytosol. L-fucose isomerase (EC 5.3.1.3), encoded by k141_236_25.
- ATP + L-fuculose => ADP + L-Fuculose 1-phosphate + H+ in the cytosol. L-fuculokinase (EC 2.7.1.51), encoded by k141_236_26.
- H2O + Sucrose 6-phosphate => D-Fructose + D-Glucose 6-phosphate in the cytosol. Beta-fructofuranosidase (EC 3.2.1.26), no gene assigned.
- ATP + D-Fructose 1-phosphate => ADP + D-Fructose 1,6-bisphosphate + H+ in the cytosol. Fructose-1-phosphate kinase (EC 2.7.1.56), encoded by k141_33_36 or k141_97_106.
- Psicoselysine <=> Fructoselysine in the cytosol. Fructoselysine 3-epimerase, encoded by k141_33_35.
- ATP + Fructoselysine => ADP + Fructoselysine Phosphate + H+ in the cytosol. Fructoselysine Kinase, encoded by k141_33_36.
- Glycerol 2-phosphate + H2O => Glycerol + Phosphate in the cytosol. Glycerol-2-phosphate phosphatase (EC 3.1.3.19), encoded by k141_94_53.
- Glycerol 2-phosphate + H2O => Glycerol + Phosphate in the periplasm. Glycerol 2-phosphate phosphatase (periplasmic) (EC 3.1.3.19), encoded by k141_14_50 or k141_44_11.
- D-Galactarate => 5-Dehydro-4-deoxy-D-glucarate + H2O in the cytosol. Galactarate dehydratase (EC 4.2.1.42), encoded by k141_200_20 or k141_85_37.
- 5-Dehydro-4-deoxy-D-glucarate => 2-Hydroxy-3-oxopropanoate + Pyruvate in the cytosol. 5-dehydro-4-deoxyglucarate aldolase (EC 4.1.2.20), encoded by k141_200_22.
- Hydroxypyruvate <=> 2-Hydroxy-3-oxopropanoate in the cytosol. Hydroxypyruvate isomerase (EC 5.3.1.22), encoded by k141_179_96 or k141_40_106.
- 2-Hydroxy-3-oxopropanoate + H+ + Nicotinamide adenine dinucleotide - reduced <=> (R)-Glycerate + Nicotinamide adenine dinucleotide in the cytosol. Tartronate semialdehyde reductase (EC 1.1.1.60), encoded by k141_179_95 or k141_200_23.
- L-Galactonate + Nicotinamide adenine dinucleotide => H+ + Nicotinamide adenine dinucleotide - reduced + D-Tagaturonate in the cytosol. L-galactonate oxidoreductase (EC 1.1.1.), encoded by k141_107_16.
- D-Galacturonate <=> D-Tagaturonate in the cytosol. Glucuronate isomerase (D-galacturonate) (EC 5.3.1.12), encoded by k141_200_51.
- D-Altronate + Nicotinamide adenine dinucleotide <=> H+ + Nicotinamide adenine dinucleotide - reduced + D-Tagaturonate in the cytosol. Tagaturonate reductase (EC 1.1.1.58), encoded by k141_85_12.
- D-Galactonate => 2-Dehydro-3-deoxy-D-galactonate + H2O in the cytosol. Galactonate dehydratase (EC 4.2.1.140, 4.2.1.6), encoded by k141_207_98.
- 2-Dehydro-3-deoxy-D-galactonate + ATP => 2-Dehydro-3-deoxy-D-galactonate 6-phosphate + ADP + H+ in the cytosol. 2-dehydro-3-deoxygalactonokinase (EC 2.7.1.178, 2.7.1.58), encoded by k141_207_100.
- Beta D-Galactose => D-Galactose in the periplasm. Aldose-1-epimerase (EC 5.1.3.3), encoded by k141_204_7.
- H2O + Melibiose => D-Galactose + D-Glucose in the cytosol. A-galactosidase (melibiose) (EC 3.2.1.22), encoded by k141_14_116 or k141_44_30.
- ATP + D-Galactose <=> ADP + Alpha-D-Galactose 1-phosphate + H+ in the cytosol. Galactokinase (EC 2.7.1.6), encoded by k141_140_41 or k141_204_8.
- D-Glucarate => 5-Dehydro-4-deoxy-D-glucarate + H2O in the cytosol. Glucarate dehydratase (EC 4.2.1.40), encoded by k141_236_10 or k141_236_11.
- Galactitol 1-phosphate + Nicotinamide adenine dinucleotide <=> H+ + Nicotinamide adenine dinucleotide - reduced + D-Tagatose 6-phosphate in the cytosol. Galactitol-1-phosphate dehydrogenase (EC 1.1.1.251), encoded by k141_140_81 or k141_14_45 or k141_207_23 or k141_85_36.
- ATP + D-Tagatose 6-phosphate => ADP + H+ + D-Tagatose 1,6-biphosphate in the cytosol. Phosphofructokinase (EC 2.7.1.11, 2.7.1.144, 2.7.1.56), encoded by k141_108_52 or k141_140_85 or k141_151_52 or k141_33_36.
- Glycolate + Ubiquinone-8 => Glyoxylate + Ubiquinol-8 in the cytosol. Glycolate oxidase, encoded by k141_53_92 or (k141_53_92 and k141_53_93 and k141_53_94).
- Glycolate + Menaquinone 8 => Glyoxylate + Menaquinol 8 in the cytosol. Glycolate oxidase, encoded by k141_53_92 or (k141_53_92 and k141_53_93 and k141_53_94).
- 2-Demethylmenaquinone 8 + Glycolate => 2-Demethylmenaquinol 8 + Glyoxylate in the cytosol. Glycolate oxidase, encoded by k141_53_92 or (k141_53_92 and k141_53_93 and k141_53_94).
- 3-Phosphohydroxypyruvate + H2O => Hydroxypyruvate + Phosphate in the cytosol. 3-phosphohydroxypyruvate phosphatase, encoded by k141_63_150.
- H+ + Hydroxypyruvate + Nicotinamide adenine dinucleotide - reduced => (R)-Glycerate + Nicotinamide adenine dinucleotide in the cytosol. Hydroxypyruvate reductase (NADH) (EC 1.1.1.26, 1.1.1.29, 1.1.1.81), encoded by k141_133_49 or k141_169_44 or k141_211_18 or k141_59_175.
- H+ + Hydroxypyruvate + Nicotinamide adenine dinucleotide phosphate - reduced => (R)-Glycerate + Nicotinamide adenine dinucleotide phosphate in the cytosol. Hydroxypyruvate reductase (NADPH) (EC 1.1.1.79, 1.1.1.81), encoded by k141_133_49 or k141_169_44 or k141_59_175.
- Myo-Inositol + O2 <=> D-Glucuronate + H2O + H+ in the cytosol. Myo-Inositol:oxygen oxidoreductase (EC 1.13.99.1), encoded by k141_79_4.
- D-Glucuronate <=> D-Fructuronate in the cytosol. Glucuronate isomerase (D-glucuronate) (EC 5.3.1.12), encoded by k141_200_51.
- D-Mannonate + Nicotinamide adenine dinucleotide <=> D-Fructuronate + H+ + Nicotinamide adenine dinucleotide - reduced in the cytosol. Mannonate oxidoreductase (EC 1.1.1.57), encoded by k141_12_8 or k141_85_34.
- H2O + Lactose => D-Galactose + D-Glucose in the cytosol. B-galactosidase (EC 3.2.1.108, 3.2.1.23), encoded by k141_200_67 or k141_87_25 or k141_97_141.
- H2O + Lactose => D-Galactose + D-Glucose in the periplasm. B-galactosidase (EC 3.2.1.108, 3.2.1.23), encoded by k141_97_141.
- L-Lyxose => L-Xylulose in the cytosol. Lyxose isomerase (EC 5.3.1.-), encoded by k141_151_64.
- ATP + L-Xylulose => ADP + H+ + L-Xylulose 5-phosphate in the cytosol. L-xylulokinase (EC 2.7.1.53), encoded by k141_169_15 or k141_25_74.
- D-Malate + Nicotinamide adenine dinucleotide => CO2 + Nicotinamide adenine dinucleotide - reduced + Pyruvate in the cytosol. Malate decarboxylating oxidoreductase (decarboxylating) (EC 1.1.1.83), encoded by k141_63_163.
- H2O + 2(alpha-D-Mannosyl-6-phosphate)-D-glycerate => (R)-Glycerate + D-Mannose 6-phosphate in the cytosol. 2-O-alpha-mannosyl-6-phosphate-D-glycerate hydrolase (EC 3.2.1.170), encoded by k141_129_28.
- H2O + D-Mannose 6-phosphate => D-Mannose + Phosphate in the cytosol. Mannose 6-phosphate phosphatase, encoded by k141_108_56 or k141_149_12 or k141_207_103 or k141_216_18.
- ATP + D-Mannose => ADP + H+ + D-Mannose 6-phosphate in the cytosol. Hexokinase (D-mannose:ATP) (EC 2.7.1.1, 2.7.1.7), encoded by k141_44_22 or k141_59_89.
- D-Mannose 1-phosphate <=> D-Mannose 6-phosphate in the cytosol. Phosphomannomutase (EC 5.4.2.8), encoded by k141_140_44 or k141_61_41.
- H2O + 1-O-methyl-Beta-D-glucuronate => D-Glucuronate + Methanol in the cytosol. 1-O-Methyl-Beta-D-glucuronidase, encoded by k141_225_50.
- Methanol + Nicotinamide adenine dinucleotide <=> Formaldehyde + H+ + Nicotinamide adenine dinucleotide - reduced in the cytosol. Alcohol dehydrogenase (methanol) (EC 1.1.1.244), encoded by k141_108_61 or k141_169_5 or k141_87_13.
- D-Mannonate => 2-Dehydro-3-deoxy-D-gluconate + H2O in the cytosol. D-mannonate hydrolyase (EC 4.2.1.8), encoded by k141_12_7.
- 2-Oxobutanoate + Coenzyme A => Formate + Propanoyl-CoA in the cytosol. 2-Oxobutanoate formate lyase (EC 2.3.1.54), encoded by k141_151_17 or k141_50_65 or k141_94_101 or (k141_151_17 and k141_216_20) or (k141_200_31 and k141_50_64) or (k141_50_64 and k141_50_65) or (k141_50_64 and k141_50_65 and k141_94_101).
- Formyl-CoA(4-) + Oxalate <=> Formate + Oxalyl-CoA in the cytosol. Formyl-CoA Transferase (EC 2.8.3.16), encoded by k141_45_88.
- H+ + Oxalyl-CoA => CO2 + Formyl-CoA(4-) in the cytosol. Oxalyl-CoA decarboxylase (EC 4.1.1.8), encoded by k141_45_87.
- 6 H2O + Myo-Inositol hexakisphosphate => Myo-Inositol + 6 Phosphate in the periplasm. Phytase (periplasm), encoded by k141_23_72.
- H+ + D-Lactaldehyde + Nicotinamide adenine dinucleotide phosphate - reduced => (R)-Propane-1,2-diol + Nicotinamide adenine dinucleotide phosphate in the cytosol. Propane-1,2-diol:NADP+ 1-oxidoreductase (EC 1.1.1), encoded by k141_235_133 or k141_53_55.
- H+ + Nicotinamide adenine dinucleotide - reduced + O2 + Phenylpropanoate => Cis-3-(3-carboxyethyl)-3,5-cyclohexadiene-1,2-diol + Nicotinamide adenine dinucleotide in the cytosol. Phenylpropanoate Dioxygenase (EC 1.14.12.19), encoded by k141_94_58 and k141_94_59 and k141_94_60 and k141_94_62.
- Cis-3-(3-carboxyethyl)-3,5-cyclohexadiene-1,2-diol + Nicotinamide adenine dinucleotide => 3-(2,3-Dihydroxyphenyl)propanoate + H+ + Nicotinamide adenine dinucleotide - reduced in the cytosol. 2,3-dihydroxyphenylpropionate dehydrogenase (EC 1.3.1.87), encoded by k141_94_61.
- H2O + Alpha-D-Ribose 5-phosphate => Phosphate + D-Ribose in the periplasm. Ribose 5-phosphate phosphatase, encoded by k141_14_50 or k141_44_11.
- L-Rhamnose <=> L-Rhamnulose in the cytosol. L-rhamnose isomerase (EC 5.3.1.14), encoded by k141_151_64.
- ATP + L-Rhamnulose => ADP + H+ + L-Rhamnulose 1-phosphate in the cytosol. Rhamnulokinase (EC 2.7.1.5), encoded by k141_151_63.
- H2O + D-Ribulose 5-phosphate => Phosphate + D-Ribulose in the cytosol. Ribulose-5-Phosphate Phosphatase, encoded by k141_45_24.
- H2O + Sucrose => D-Fructose + D-Glucose in the cytosol. Sucrose hydrolyzing enzyme (EC 2.4.1.10, 2.4.1.4, 2.4.1.9, 3.2.1.10, 3.2.1.20, 3.2.1.26, 3.2.1.48), encoded by k141_235_106.
- ATP + D-Tagatose-1-phosphate => ADP + 3 H+ + D-Tagatose 1,6-biphosphate in the cytosol. D Tagatose 1 phosphate kinase, encoded by k141_108_52.
- L-tartrate => H2O + Oxaloacetate in the cytosol. L(+)-tartrate dehydratase (EC 4.2.1.32), encoded by k141_53_6 and k141_53_7.
- 2-Oxoglutarate + O2 + Taurine => Aminoacetaldehyde + CO2 + H+ + Sulfite + Succinate in the cytosol. Taurine dioxygenase (EC 1.14.11.17), encoded by k141_87_4.
- H2O + Trehalose => 2 D-Glucose in the periplasm. Alpha,alpha-trehalase (periplasm) (EC 3.2.1.28), encoded by k141_59_35.
- H2O + UDP-N-acetyl-D-galactosamine => N-Acetyl-D-galactosamine 1-phosphate + 2 H+ + UMP in the periplasm. UDP-N-acetyl-D-galactosamine pyrophosphohydrolase (periplasm) (EC 3.6.1.45), encoded by k141_44_106.
- N-Acetyl-D-galactosamine 1-phosphate + H2O => N-Acetyl-D-galactosamine + Phosphate in the periplasm. N-acetyl-D-galactosamine 1-phosphatase (periplasm) (EC 3.1.3.10), no gene assigned.
- H2O + UDP-N-acetyl-D-glucosamine => N-Acetyl-D-glucosamine 1-phosphate + 2 H+ + UMP in the periplasm. UDP-N-acetyl-D-glucosamine pyrophosphohydrolase (periplasm) (EC 3.6.1.45), encoded by k141_44_106.
- H2O + UDPgalactose => Alpha-D-Galactose 1-phosphate + 2 H+ + UMP in the periplasm. UDPgalactose pyrophosphohydrolase (EC 3.6.1.45), encoded by k141_44_106.
- Alpha-D-Galactose 1-phosphate + H2O => D-Galactose + Phosphate in the periplasm. D-galactose 1-phosphatase (EC 3.1.3.94), encoded by k141_48_67.
- H2O + UDPglucose => D-Glucose 1-phosphate + 2 H+ + UMP in the periplasm. UDPglucose pyrophosphohydrolase (EC 3.6.1.45, 3.6.1.8, 3.6.1.9), encoded by k141_44_106.
- H2O + UDP-D-glucuronate => D-Glucuronate 1-phosphate + 2 H+ + UMP in the periplasm. UDP-D-glucuronate pyrophosphohydrolase (periplasm), encoded by k141_44_106.
- H2O + Uridine => D-Ribose + Uracil in the cytosol. Uridine hydrolase (EC 3.2.2.3), encoded by k141_173_42 or k141_25_107 or k141_97_112.
- Flavin adenine dinucleotide oxidized + Pentanoyl-CoA <=> Flavin adenine dinucleotide reduced + Pent-2-enoyl-CoA in the cytosol. Acyl-CoA dehydrogenase (pentanoyl-CoA), encoded by k141_141_61 or k141_25_97.
- D-Xylose <=> D-Xylulose in the cytosol. Xylose isomerase (EC 5.3.1.5), encoded by k141_169_30.
- ATP + D-Xylulose => ADP + H+ + D-Xylulose 5-phosphate in the cytosol. Xylulokinase (EC 2.7.1.17), encoded by k141_169_31 or k141_25_74.
- Gamma-glutamyl-gamma-butyraldehyde + H2O + Nicotinamide adenine dinucleotide phosphate <=> Gamma-glutamyl-gamma aminobutyric acid + 2 H+ + Nicotinamide adenine dinucleotide phosphate - reduced in the cytosol. Gamma-glutamyl-gamma aminobutyric acid dehydrogenase (EC 1.2.1.-), encoded by k141_232_51.
- Gamma-glutamyl-gamma aminobutyric acid + H2O => 4-Aminobutanoate + L-Glutamate in the cytosol. Gamma-glutamyl-gamma-aminobutyric acid hydrolase (EC 3.5.1.94), encoded by k141_232_53.
- ATP + L-Glutamate + Putrescine => ADP + Gamma-glutamyl-putrescine + H+ + Phosphate in the cytosol. Gamma glutamyl putrescine synthase (EC 6.3.1.11), encoded by k141_232_54.
- Gamma-glutamyl-putrescine + H2O + O2 => Gamma-glutamyl-gamma-butyraldehyde + Hydrogen peroxide + Ammonium in the cytosol. Gamma glutamyl putrescine oxidase, encoded by k141_232_50.